One subsystem of Path2Models BMID000000140578, a genome-scale metabolic model of Mycobacterium sp. (strain Spyr1): 12 reactions and 7 genes.
The model assigns no subsystems; reactions are grouped by the KEGG pathway of their KEGG reaction, so a group may be only a fragment of its pathway. Arrows are two-way because the pipeline did not curate directions.

1. ATP:FMN adenylyltransferase, EC 2.7.7.2
   H(+) + ATP + flavin mononucleotide <-> diphosphate(3-) + FAD  (intracellular)
   Genes: Mspyr1_33690

2. GTP 7,8-8,9-dihydrolase (diphosphate-forming), EC 3.5.4.25
   3 H2O + GTP <-> 2 H(+) + diphosphate(3-) + formate + 2,5-diamino-4-hydroxy-6-(5-phosphonatoribosylamino)pyrimidine(3-)  (intracellular)
   Genes: Mspyr1_30610

3. 2,5-Diamino-6-hydroxy-4-(5-phosphoribosylamino)-pyrimidine 2-aminohydrolase, EC 3.5.4.26
   H(+) + H2O + 2,5-diamino-4-hydroxy-6-(5-phosphonatoribosylamino)pyrimidine(3-) <-> NH4(+) + 5-amino-6-(5-phospho-D-ribosylamino)uracil  (intracellular)
   Genes: Mspyr1_30680

4. 5-amino-6-(5-phosphoribitylamino)uracil:NADP+ 1'-oxidoreductase, EC 1.1.1.193
   H(+) + 5-amino-6-(5-phospho-D-ribosylamino)uracil + NADPH <-> 5-amino-6-(5-phospho-D-ribitylamino)uracil + NADP(+)  (intracellular)
   Genes: Mspyr1_30680

5. FMNH2:NADP+ oxidoreductase, EC 1.5.1.-, 1.5.1.29, 1.5.1.38, 1.5.1.39
   2 H(+) + flavin mononucleotide + NADPH <-> FMNH2 + NADP(+)  (intracellular)
   Genes: Mspyr1_18390

6. R09083, EC 1.14.99.40
   5,6-dimethylbenzimidazole + H2O + D-erythrose 4-phosphate(2-) <-> FMNH2 + dioxygen  (intracellular)
   Genes: Mspyr1_04040

7. FMNH2:NAD+ oxidoreductase, EC 1.5.1.-, 1.5.1.29, 1.5.1.39, 1.5.1.41, 1.5.1.42
   2 H(+) + NADH(2-) + flavin mononucleotide <-> FMNH2 + NAD(+)  (intracellular)
   Genes: Mspyr1_18390

8. D-ribulose 5-phosphate formate-lyase (L-3,4-dihydroxybutan-2-one 4-phosphate-forming), EC 4.1.99.12
   H(+) + 1-deoxy-L-glycero-tetrulose 4-phosphate + formate <-> D-ribulose 5-phosphate(2-)  (intracellular)
   Genes: Mspyr1_30610

9. ATP:riboflavin 5'-phosphotransferase, EC 2.7.1.26
   H(+) + flavin mononucleotide + ADP <-> riboflavin + ATP  (intracellular)
   Genes: Mspyr1_33690

10. 6,7-Dimethyl-8-(1-D-ribityl)lumazine:6,7-dimethyl-8-(1-D-ribityl)lumazine 2,3-butanediyltransferase, EC 2.5.1.9
   H(+) + riboflavin + 5-amino-6-(D-ribitylamino)uracil <-> H(+) + 2 6,7-dimethyl-8-(1-D-ribityl)lumazine  (intracellular)
   Genes: Mspyr1_30630

11. 5-amino-6-(D-ribitylamino)uracil butanedionetransferase, EC 2.5.1.78, 2.5.1.9
   H(+) + 6,7-dimethyl-8-(1-D-ribityl)lumazine + 2 H2O + phosphate <-> H(+) + 1-deoxy-L-glycero-tetrulose 4-phosphate + 5-amino-6-(D-ribitylamino)uracil  (intracellular)
   Genes: Mspyr1_30600

12. CTP:riboflavin 5'-phosphotransferase, EC 2.7.1.161
   H(+) + CDP + flavin mononucleotide <-> riboflavin + CTP(3-)  (intracellular)
   Genes: Mspyr1_33690

Subsystem: Riboflavin metabolism